One subsystem of Lactobacillus paralimentarius strain KACC 12383 (Tjmoutinho/Lactobacillus), a genome-scale metabolic model of Companilactobacillus paralimentarius: 6 reactions and 1 gene.
The model file names no subsystems; reactions are grouped by the subsystem or pathway that their identifiers have in BiGG, VMH, KEGG or MetaCyc, so a group may be only a fragment of its pathway.

- Acetyl-CoA + Hexanoyl-CoA ⇌ CoA + 3-Oxooctanoyl-CoA in the cytosol. Hexanoyl-CoA:acetyl-CoA C-acyltransferase (EC 2.3.1.16), encoded by 83526_._5_._peg_._2010.
- Acetyl-CoA + Octanoyl-CoA ⇌ CoA + 3-Oxodecanoyl-CoA in the cytosol. Octanoyl-CoA:acetyl-CoA C-acyltransferase (EC 2.3.1.16), encoded by 83526_._5_._peg_._2010.
- Acetyl-CoA + Myristoyl-CoA ⇌ CoA + 3-Oxopalmitoyl-CoA in the cytosol. myristoyl-CoA:acetylCoA C-myristoyltransferase (EC 2.3.1.155, 2.3.1.16), encoded by 83526_._5_._peg_._2010.
- Acetyl-CoA + Decanoyl-CoA ⇌ CoA + 3-Oxododecanoyl-CoA in the cytosol. Decanoyl-CoA:acetyl-CoA C-acyltransferase (EC 2.3.1.16), encoded by 83526_._5_._peg_._2010.
- Acetyl-CoA + Butyryl-CoA ⇌ CoA + 3-Oxohexanoyl-CoA in the cytosol. butanoyl-CoA:acetyl-CoA C-butanoyltransferase (EC 2.3.1.16, 2.3.1.9), encoded by 83526_._5_._peg_._2010 or 83526_._5_._peg_._2010.
- Acetyl-CoA + Lauroyl-CoA ⇌ CoA + 3-Oxotetradecanoyl-CoA in the cytosol. Lauroyl-CoA:acetyl-CoA C-acyltransferase (EC 2.3.1.16), encoded by 83526_._5_._peg_._2010.

Subsystem: Fatty acid elongation